AGORA2 Enterococcus faecium VRE 84: NAD metabolism
Organism: Enterococcus faecium VRE 84
10 reactions and 8 genes.

- ATP + Nicotinamide adenine dinucleotide → ADP + proton + Nicotinamide adenine dinucleotide phosphate in the cytosol. NAD Kinase (EC 2.7.1.23), encoded by SMG_RS08845.
- dTTP + Nicotinamide adenine dinucleotide → dTDP + proton + Nicotinamide adenine dinucleotide phosphate in the cytosol. NAD kinase (dTTP) (EC 2.7.1.23), encoded by SMG_RS08845.
- Hydrogen peroxide + proton + Nicotinamide adenine dinucleotide - reduced → 2 Water + Nicotinamide adenine dinucleotide in the cytosol. NADH peroxidase, encoded by SMG_RS05705.
- hydrogenphosphate + N-Ribosylnicotinamide ⇌ proton + Nicotinamide + alpha-D-Ribose 1-phosphate in the cytosol. Purine-Nucleoside Phosphorylase (EC 2.4.2.-, 2.4.2.1), encoded by SMG_RS04325 or SMG_RS04330.
- Water + Nicotinamide → Nicotinate + Ammonium in the cytosol. nicotinamidase (EC 3.5.1.19), encoded by SMG_RS06485.
- proton + Nicotinate + 5-Phospho-alpha-D-ribose 1-diphosphate → Nicotinate D-ribonucleotide + Diphosphate in the cytosol. NAPRTase (EC 2.4.2.11), encoded by SMG_RS09210.
- ATP + proton + Nicotinate D-ribonucleotide → Deamino-NAD+ + Diphosphate in the cytosol. Nicotinate-Nucleotide Adenylyltransferase (EC 2.7.7.1, 2.7.7.18), encoded by 1157475.3.1308_4.peg.
- ATP + Deamino-NAD+ + Ammonium → AMP + proton + Nicotinamide adenine dinucleotide + Diphosphate in the cytosol. NAD synthase (nh3) (EC 6.3.1.5, 6.3.5.1), encoded by 1157475.3.1041.peg.
- 5,6-Dimethylbenzimidazole + Nicotinate D-ribonucleotide → N1-(5-Phospho-alpha-D-ribosyl)-5,6-dimethylbenzimidazole + proton + Nicotinate in the cytosol. Nicotinate-nucleotide dimethylbenzimidazole phosphoribosyltransferase (EC 2.4.2.21), no gene assigned.
- proton + Nicotinate + alpha-D-Ribose 1-phosphate ⇌ Nicotinate D-ribonucleoside + hydrogenphosphate in the cytosol. nucleotide phosphatase (EC 2.4.2.1), encoded by SMG_RS04330 or SMG_RS04325.